One subsystem of . (ModelSEED/MicrobiomeNotebooks), a genome-scale metabolic model of Subdoligranulum variabile DSM 15176: 15 reactions and 28 genes.
The model file names no subsystems; reactions are grouped by the subsystem or pathway that their identifiers have in BiGG, VMH, KEGG or MetaCyc, so a group may be only a fragment of its pathway.

reaction | equation | compartment | EC | gene rule | PMID
ATP:D-ribose 5-phosphotransferase | ATP + D-Ribose -> ADP + H+ + ribose-5-phosphate | cytosol | 2.7.1.15 | LNLACP_05465 | -
D-ribose-5-phosphate aldose-ketose-isomerase | ribose-5-phosphate <-> D-Ribulose5-phosphate | cytosol | 5.3.1.6 | LNLACP_05615 or LNLACP_11510 | -
D-Ribulose-5-phosphate 3-epimerase | D-Ribulose5-phosphate <-> D-Xylulose5-phosphate | cytosol | 5.1.3.1 | LNLACP_05610 or LNLACP_09230 or LNLACP_11855 | -
D-Xylulose 5-phosphate D-glyceraldehyde-3-phosphate-lyase (adding phosphate; acetyl-phosphate-forming) | Phosphate + D-Xylulose5-phosphate -> H2O + Glyceraldehyde3-phosphate + Acetylphosphate | cytosol | 4.1.2.22, 4.1.2.9 | LNLACP_09445 | -
sedoheptulose-7-phosphate:D-glyceraldehyde-3-phosphate glyceronetransferase | Glyceraldehyde3-phosphate + Sedoheptulose7-phosphate <-> D-fructose-6-phosphate + D-Erythrose4-phosphate | cytosol | 2.2.1.2 | LNLACP_05415 or LNLACP_05630 or LNLACP_09245 | -
2-deoxy-D-ribose-5-phosphate acetaldehyde-lyase (D-glyceraldehyde-3-phosphate-forming) | deoxyribose-5-phosphate <-> Acetaldehyde + Glyceraldehyde3-phosphate | cytosol | 4.1.2.4 | LNLACP_03925 | -
Sedoheptulose-7-phosphate:D-glyceraldehyde-3-phosphate glycolaldehyde transferase | Glyceraldehyde3-phosphate + Sedoheptulose7-phosphate <-> ribose-5-phosphate + D-Xylulose5-phosphate | cytosol | 2.2.1.1 | LNLACP_05405 or LNLACP_05410 or LNLACP_05620 or LNLACP_05625 or LNLACP_08315 or LNLACP_08320 or LNLACP_09235 or LNLACP_09240 or LNLACP_09430 or LNLACP_09435 or LNLACP_05405 or LNLACP_05620 or LNLACP_08315 or LNLACP_09235 or LNLACP_09435 or LNLACP_05410 or LNLACP_05625 or LNLACP_08320 or LNLACP_09240 or LNLACP_09430 | -
ATP:D-ribose-5-phosphate diphosphotransferase | ATP + ribose-5-phosphate <-> AMP + H+ + PRPP | cytosol | 2.7.6.1 | LNLACP_02570 | -
D-Ribose 1,5-phosphomutase | Ribose 1-phosphate <-> ribose-5-phosphate | cytosol | 5.4.2.2, 5.4.2.7 | LNLACP_00570 | -
ATP:2-dehydro-3-deoxy-D-gluconate 6-phosphotransferase | ATP + 2-keto-3-deoxygluconate -> ADP + H+ + 2-Keto-3-deoxy-6-phosphogluconate | cytosol | 2.7.1.178, 2.7.1.45 | LNLACP_08735 or LNLACP_11650 | -
2-dehydro-3-deoxy-D-gluconate-6-phosphate D-glyceraldehyde-3-phosphate-lyase | 2-Keto-3-deoxy-6-phosphogluconate -> Pyruvate + Glyceraldehyde3-phosphate | cytosol | 4.1.2.-, 4.1.2.14 | LNLACP_11655 | -
2-dehydro-3-deoxy-D-gluconate D-glyceraldehyde-lyase (pyruvate-forming) | 2-keto-3-deoxygluconate <-> Pyruvate + D-Glyceraldehyde | cytosol | 4.1.2.-, 4.1.2.51 | LNLACP_11655 | -
ATP:(R)-glycerate 2-phosphotransferase | ATP + Glycerate -> ADP + H+ + 2-Phospho-D-glycerate | cytosol | 2.7.1.-, 2.7.1.165, 2.7.1.31 | LNLACP_09590 or LNLACP_10030 | -
2-Deoxy-D-ribose 1-phosphate 1,5-phosphomutase | deoxyribose-1-phosphate <-> deoxyribose-5-phosphate | cytosol | 5.4.2.7 | LNLACP_00570 | -
Deoxyribokinase | ADP + H+ + deoxyribose-5-phosphate <-> ATP + Thyminose | cytosol | 2.7.1.15 | LNLACP_05465 | -

Genes: LNLACP_11655, LNLACP_05615, LNLACP_11510, LNLACP_05465, LNLACP_08735, LNLACP_11650, LNLACP_05610, LNLACP_09230, LNLACP_11855, LNLACP_09590, LNLACP_10030, LNLACP_05415, LNLACP_05630, LNLACP_09245, LNLACP_00570, LNLACP_03925, LNLACP_02570, LNLACP_09445, LNLACP_05405, LNLACP_05410, LNLACP_05620, LNLACP_05625, LNLACP_08315, LNLACP_08320, LNLACP_09235, LNLACP_09240, LNLACP_09430, LNLACP_09435

Subsystem: Pentose phosphate pathway